Pathway: ABC transporters - Enterococcus faecium DO
KEGG pathway efu02010
Organism: Enterococcus faecium DO (Prokaryotes > Bacteria > Bacilli > Enterococcus)
Derived from the reference map by orthology, which does not show that the pathway is active here.
Class: Environmental Information Processing > Membrane transport

The ATP-binding cassette (ABC) transporters form one of the largest known protein families, and are widespread in bacteria, archaea, and eukaryotes. They couple ATP hydrolysis to active transport of a wide variety of substrates such as ions, sugars, lipids, sterols, peptides, proteins, and drugs. The structure of a prokaryotic ABC transporter usually consists of three components; typically two integral membrane proteins each having six transmembrane segments, two peripheral proteins that bind and hydrolyze ATP, and a periplasmic (or lipoprotein) substrate-binding protein. Many of the genes for the three components form operons as in fact observed in many bacterial and archaeal genomes. On the other hand, in a typical eukaryotic ABC transporter, the membrane spanning protein and the ATP-binding protein are fused, forming a multi-domain protein with the membrane-spanning domain (MSD) and the nucleotide-binding domain (NBD).

## Interactions and regulation (reference wiring, genes placed by orthology)
- Key: -> activation, -| inhibition, => induced expression, =| repressed expression, --- binding, -+- dissociation, ..> indirect effect, -/- lost interaction, ... state change.
- Orthophosphate is linked to the complex of pstB/pstB2 + pstA + pstC + pstS/pstS2 (relation type not given)
- L-Glutamine is linked to the complex of glnQ2 + glnP (relation type not given)
- Teichoic acid is linked to the complex of tagH + tagG (relation type not given)
- L-Aspartate/L-Glutamate/L-Glutamine is linked to the complex of glnH + gltK/glnC + glnQ (relation type not given)
- Spermidine/Putrescine is linked to the complex of potA + potB + potC + potD (relation type not given)
- L-Cystine is linked to the complex of HMPREF0351_11428 [tcyB] + HMPREF0351_11429 [tcyA] (relation type not given)
- Bacitracin is linked to the complex of HMPREF0351_10748 [bceA] + HMPREF0351_10749 [bceB] (relation type not given)
- Maltose/Maltodextrin is linked to msmK (relation type not given)
- Betaine/Choline/L-Proline is linked to the complex of proV + proWX (relation type not given)
- Betaine/Choline/L-Proline is linked to the complex of opuAA/HMPREF0351_11163 [opuA] + opuCD/opuCB + opuCC/HMPREF0351_11162 [opuC] (relation type not given)
- Galactose oligosaccharide/Cyclomaltodextrin/Maltodextrin is linked to the complex of msmK + malD + malC + malX (relation type not given)
- L-Lysine is linked to the complex of HMPREF0351_10152 [lysY] + HMPREF0351_10153 [lysX1] (relation type not given)
- Melibiose/Raffinose/Isomaltotriose is linked to msmK (relation type not given)
- Lactose/L-Arabinose is linked to the complex of lacG2/HMPREF0351_12163 [lacG] + lacF2/HMPREF0351_12164 [lacF] + HMPREF0351_11583 [lacE] (relation type not given)
- Mannitol/D-Sorbitol is linked to msmK (relation type not given)
- D-Methionine is linked to the complex of metN/HMPREF0351_10571 [metN] + metI/HMPREF0351_10573 [metI] + metQ/HMPREF0351_10574 [metQ] (relation type not given)
- Sucrose/Maltose/alpha,alpha-Trehalose is linked to msmK (relation type not given)
- Aldotetraouronic acid is linked to the complex of ypcH/HMPREF0351_12993 [lplC] + ypdA/HMPREF0351_12994 [lplB] + ypcG/HMPREF0351_12992 [lplA] (relation type not given)
- Oligopeptide is linked to the complex of dppF + dppD + dppC + dppB + oppA (relation type not given)
- Cellobiose is linked to the complex of msmK + HMPREF0351_13060 [cebG] + HMPREF0351_13061 [cebF] + HMPREF0351_13062 [cebE] (relation type not given)
- alpha-1,5-L-Arabinobiose/alpha-1,5-L-Arabinotriose/alpha-1,5-L-Arabinotetraose is linked to msmK (relation type not given)
- Chitobiose is linked to msmK (relation type not given)
- Manganese is linked to the complex of HMPREF0351_10498 [mntA] + HMPREF0351_10499 [mntB] + psaA (relation type not given)
- D-Glucose/D-Mannose is linked to msmK (relation type not given)
- Adenosine/Inosine/Uridine is linked to the complex of HMPREF0351_10041 [bmpA] + HMPREF0351_10044 [nupC] + HMPREF0351_10042 [nupA] + HMPREF0351_10043 [nupB] (relation type not given)
- Zinc cation is linked to the complex of HMPREF0351_12583 [znuC] + adcB + adcA/adcA2 (relation type not given)
- D-Galactofuranose is linked to HMPREF0351_11218 [ytfQ] (relation type not given)
- Biotin is linked to bioY (relation type not given)
- Biotin is linked to the complex of HMPREF0351_10087 [ecfT] + HMPREF0351_10085 [ecfA1] + bioY + HMPREF0351_10086 [ecfA2] (relation type not given)
- sn-Glycerol 3-phosphate is linked to the complex of HMPREF0351_13004 [ugpC] + HMPREF0351_13005 [ugpE] + HMPREF0351_13006 [ugpA] + HMPREF0351_13007 [ugpB] (relation type not given)

## Genes
- potD (HMPREF0351_10700): spermidine/putrescine ABC superfamily ATP binding cassette transporter, binding protein [K11069]
- potC (HMPREF0351_10699): spermidine/putrescine ABC superfamily ATP binding cassette transporter, membrane protein [K11070]
- potB (HMPREF0351_10698): spermidine/putrescine ABC superfamily ATP binding cassette transporter, membrane protein [K11071]
- potA (HMPREF0351_10697): spermidine/putrescine ABC superfamily ATP binding cassette transporter, ABC protein [K11072; EC 7.6.2.11]
- proWX (HMPREF0351_12369): glycine betaine/carnitine/choline ABC superfamily ATP binding cassette transporter, membrane/binding protein [K02001, K02002]
- proV (HMPREF0351_12370): glycine betaine/L-proline ABC superfamily ATP binding cassette transporter, ABC protein [K02000; EC 7.6.2.9]
- opuCC (HMPREF0351_10196): glycine/betaine/carnitine/choline ABC superfamily ATP binding cassette transporter, binding protein [K05845]
- HMPREF0351_11162: ABC superfamily ATP binding cassette transporter, membrane protein [K05845]
- opuCD (HMPREF0351_10195): glycine/betaine/carnitine/choline ABC superfamily ATP binding cassette transporter, membrane protein [K05846]
- opuCB (HMPREF0351_10197): glycine/betaine/carnitine/choline ABC superfamily ATP binding cassette transporter, membrane protein [K05846]
- opuAA (HMPREF0351_10198): glycine/betaine/carnitine/choline ABC superfamily ATP binding cassette transporter, ABC protein [K05847; EC 7.6.2.9]
- HMPREF0351_11163: ABC superfamily ATP binding cassette transporter, ABC protein [K05847; EC 7.6.2.9]
- msmK (HMPREF0351_12250): maltose ABC superfamily ATP binding cassette transporter, ABC protein [K10112; EC 7.5.2.-]
- malX (HMPREF0351_11438): maltose/maltodextrin ABC superfamily ATP binding cassette transporter, binding protein [K15770]
- malC (HMPREF0351_11437): maltose/maltodextrin ABC superfamily ATP binding cassette transporter, membrane protein [K15771]
- malD (HMPREF0351_11436): maltose/maltodextrin ABC superfamily ATP binding cassette transporter, membrane protein [K15772]
- HMPREF0351_11583: lactose ABC superfamily ATP binding cassette transporter, binding protein [K10188]
- HMPREF0351_12164: sugar ABC superfamily ATP binding cassette transporter, membrane protein [K10189]
- lacF2 (HMPREF0351_11582): lactose ABC superfamily ATP binding cassette transporter, membrane protein [K10189]
- lacG2 (HMPREF0351_11581): lactose ABC superfamily ATP binding cassette transporter, membrane protein [K10190]
- HMPREF0351_12163: sugar ABC superfamily ATP binding cassette transporter, membrane protein [K10190]
- ypcG (HMPREF0351_12505): ABC superfamily ATP binding cassette transporter, binding protein [K17318]
- HMPREF0351_12992: carbohydrate ABC superfamily ATP binding cassette transporter, binding protein [K17318]
- ypdA (HMPREF0351_12507): ABC superfamily ATP binding cassette transporter, permease protein [K17319]
- HMPREF0351_12994: carbohydrate ABC superfamily ATP binding cassette transporter, membrane protein [K17319]
- ypcH (HMPREF0351_12506): carbohydrate ABC superfamily ATP binding cassette transporter, membrane protein [K17320]
- HMPREF0351_12993: carbohydrate ABC superfamily ATP binding cassette transporter, membrane protein [K17320]
- HMPREF0351_13062: sugar ABC superfamily ATP binding cassette transporter, binding protein [K10240]
- HMPREF0351_13061: sugar ABC superfamily ATP binding cassette transporter, membrane protein [K10241]
- HMPREF0351_13060: sugar ABC superfamily ATP binding cassette transporter, membrane protein [K10242]
- HMPREF0351_11220: sugar ABC superfamily ATP binding cassette transporter, binding protein [K10546]
- araH (HMPREF0351_11222): L-arabinose ABC superfamily ATP binding cassette transporter, membrane protein [K10547]
- araG (HMPREF0351_11221): L-arabinose ABC superfamily ATP binding cassette transporter, ABC protein [K10548; EC 7.5.2.-]
- HMPREF0351_10041: ABC superfamily ATP binding cassette transporter, binding protein [K07335]
- HMPREF0351_10043: ABC superfamily ATP binding cassette transporter, membrane protein [K23535]
- HMPREF0351_10044: ABC superfamily ATP binding cassette transporter, membrane protein [K23536]
- HMPREF0351_10042: ABC superfamily ATP binding cassette transporter, ABC protein [K23537]
- rbsD (HMPREF0351_10451): ribose ABC superfamily ATP binding cassette transporter, membrane protein [K06726; EC 5.4.99.62]
- HMPREF0351_11218: ABC superfamily ATP binding cassette transporter, binding protein [K23508]
- HMPREF0351_13007: ABC superfamily ATP binding cassette transporter, binding protein [K05813]
- HMPREF0351_13006: ABC superfamily ATP binding cassette transporter, membrane protein [K05814]
- HMPREF0351_13005: SN-glycerol-3-phosphate ABC superfamily ATP binding cassette transporter, membrane protein [K05815]
- HMPREF0351_13004: SN-glycerol-3-phosphate ABC superfamily ATP binding cassette transporter, ABC protein [K05816; EC 7.6.2.10]
- pstS (HMPREF0351_11851): phosphate ABC superfamily ATP binding cassette transporter, binding protein [K02040]
- pstS2 (HMPREF0351_12023): phosphate ABC superfamily ATP binding cassette transporter, binding protein [K02040]
- pstC (HMPREF0351_12022): phosphate ABC superfamily ATP binding cassette transporter, membrane protein [K02037]
- pstA (HMPREF0351_12021): phosphate ABC superfamily ATP binding cassette transporter, membrane protein [K02038]
- pstB (HMPREF0351_12019): phosphate ABC superfamily ATP binding cassette transporter, ABC protein [K02036; EC 7.3.2.1]
- pstB2 (HMPREF0351_12020): phosphate ABC superfamily ATP binding cassette transporter, ABC protein [K02036; EC 7.3.2.1]
- glnP (HMPREF0351_11646): glutamate ABC superfamily ATP binding cassette transporter, membrane protein [K10036, K10037]
- glnQ2 (HMPREF0351_11647): glutamate ABC superfamily ATP binding cassette transporter, ABC protein [K10038; EC 7.4.2.1]
- glnH (HMPREF0351_11286): glutamate ABC superfamily ATP binding cassette transporter, binding protein [K10039]
- gltK (HMPREF0351_11288): glutamate ABC superfamily ATP binding cassette transporter, membrane protein [K10040]
- glnC (HMPREF0351_11287): glutamate ABC superfamily ATP binding cassette transporter, membrane protein [K10040]
- glnQ (HMPREF0351_11285): glutamate ABC superfamily ATP binding cassette transporter, ABC protein [K10041; EC 7.4.2.1]
- HMPREF0351_11429: amino acid ABC superfamily ATP binding cassette transporter, binding protein [K02424]
- HMPREF0351_11428: amino acid ABC superfamily ATP binding cassette transporter, membrane protein [K10009]
- HMPREF0351_10153: amino acid ABC superfamily ATP binding cassette transporter, membrane protein [K17073]
- HMPREF0351_10152: amino acid ABC superfamily ATP binding cassette transporter, ABC protein [K17076]
- HMPREF0351_10574: metal ion ABC superfamily ATP binding cassette transporter, binding protein [K02073]
- metQ (HMPREF0351_10646): D-methionine ABC superfamily ATP binding cassette transporter, binding protein [K02073]
- HMPREF0351_10573: metal ion ABC superfamily ATP binding cassette transporter, membrane protein [K02072]
- metI (HMPREF0351_10645): D-methionine ABC superfamily ATP binding cassette transporter, membrane protein [K02072]
- HMPREF0351_10571: ABC superfamily ATP binding cassette transporter, ABC protein [K02071]
- metN (HMPREF0351_10644): D-methionine ABC superfamily ATP binding cassette transporter, ABC protein [K02071]
- oppA (HMPREF0351_12267): oligopeptide ABC superfamily ATP binding cassette transporter, binding protein [K15580]
- dppB (HMPREF0351_12265): oligopeptide ABC superfamily ATP binding cassette transporter, membrane protein [K15581]
- dppC (HMPREF0351_12264): oligopeptide ABC superfamily ATP binding cassette transporter, membrane protein [K15582]
- dppD (HMPREF0351_12263): oligopeptide ABC superfamily ATP binding cassette transporter, ABC protein [K15583]
- dppF (HMPREF0351_12262): oligopeptide ABC superfamily ATP binding cassette transporter, ABC protein [K10823]
- psaA (HMPREF0351_10500): manganese ABC superfamily ATP binding cassette transporter, binding protein [K19975]
- HMPREF0351_10499: ABC superfamily ATP binding cassette transporter, membrane protein [K19976]
- HMPREF0351_10498: ABC superfamily ATP binding cassette transporter, ABC protein [K19973; EC 7.2.2.5]
- adcA (HMPREF0351_10459): zinc ABC superfamily ATP binding cassette transporter, binding protein [K09815]
- adcA2 (HMPREF0351_12584): zinc ABC superfamily ATP binding cassette transporter, binding protein [K09815]
- adcB (HMPREF0351_12582): zinc ABC superfamily ATP binding cassette transporter, membrane protein [K09816]
- HMPREF0351_12583: zinc ABC superfamily ATP binding cassette transporter, ABC protein [K09817; EC 7.2.2.20]
- bioY (HMPREF0351_10128): biotin synthesis protein BioY [K03523]
- HMPREF0351_10087: cobalt ABC superfamily ATP binding cassette transporter, membrane protein [K16785]
- HMPREF0351_10085: cobalt ABC superfamily ATP binding cassette transporter, ABC protein [K16786; EC 7.-.-.-]
- HMPREF0351_10086: ABC superfamily ATP binding cassette transporter, ABC protein [K16787; EC 7.-.-.-]
- tagG (HMPREF0351_10902): teichoic acid ABC superfamily ATP binding cassette transporter, membrane protein [K09692]
- tagH (HMPREF0351_10903): teichoic acid ABC superfamily ATP binding cassette transporter, ABC protein [K09693; EC 7.5.2.4]
- HMPREF0351_10749: ABC superfamily ATP binding cassette transporter, membrane protein [K11632]
- HMPREF0351_10748: ABC superfamily ATP binding cassette transporter, ABC protein [K11631]
- ftsX (HMPREF0351_12026): cell division ABC transporter FtsX [K09811]
- ftsE (HMPREF0351_12027): ABC superfamily ATP binding cassette transporter, ABC protein [K09812]
- mdlA (HMPREF0351_11996): multidrug ABC superfamily ATP binding cassette transporter, ABC/membrane protein [K18889]
- mdlB (HMPREF0351_11995): multidrug ABC superfamily ATP binding cassette transporter, ABC/membrane protein [K18890]
- HMPREF0351_12536: ABC superfamily ATP binding cassette transporter, membrane protein [K18891]
- HMPREF0351_12535: ABC superfamily ATP binding cassette transporter, membrane protein [K18892]
- HMPREF0351_12178: ABC superfamily ATP binding cassette transporter, membrane protein [K18887]
- lmrA (HMPREF0351_12321): multidrug resistance ABC superfamily ATP binding cassette transporter, ABC/membrane protein [K18887]
- HMPREF0351_12527: ABC superfamily ATP binding cassette transporter, membrane protein [K18887]
- HMPREF0351_12246: ABC superfamily ATP binding cassette transporter, membrane protein [K18887]
- HMPREF0351_12177: ABC superfamily ATP binding cassette transporter, membrane protein [K18888]
- HMPREF0351_12528: ABC superfamily ATP binding cassette transporter, membrane protein [K18888]
- HMPREF0351_12247: ABC superfamily ATP binding cassette transporter, membrane protein [K18888]
- mdlA2 (HMPREF0351_12320): multidrug resistance ABC superfamily ATP binding cassette transporter, membrane protein [K18888]
- HMPREF0351_12617: ABC superfamily ATP binding cassette transporter, ABC protein [K18231]
- HMPREF0351_10654: ABC superfamily ATP binding cassette transporter, ABC protein [K19350]
